Pathway: Tryptophan metabolism - Sphingobacterium sp. CZ-2
KEGG pathway sphz00380
Organism: Sphingobacterium sp. CZ-2 (Prokaryotes > Bacteria > Bacteroidota > Sphingobacterium)
Derived from the reference map by orthology, which does not show that the pathway is active here.
Class: Metabolism > Amino acid metabolism

Reactions:
- 3-Hydroxyanthranilate => Cinnavalininate. 2 3-Hydroxyanthranilate + 4 Oxygen <=> Cinnavalininate + 2 Superoxide + 2 Hydrogen peroxide + 2 H+ (R02670, EC 1.11.1.21, 1.11.1.6). Catalysed by catalase: E3D81_13975; catalase-peroxidase: katG (E3D81_04855).
- Indole-3-acetaldehyde => Indole-3-acetate. Indole-3-acetaldehyde + NAD+ + H2O <=> Indole-3-acetate + NADH + H+ (R02678, EC 1.2.1.3). Catalysed by aldehyde dehydrogenase (NAD+): E3D81_00835.
- 2-Oxoadipate => Glutaryl-CoA. 2-Oxoadipate + CoA + NAD+ <=> Glutaryl-CoA + CO2 + NADH + H+ (R01933, EC 1.2.1.-). Catalysed by dihydrolipoyl dehydrogenase: lpdA (E3D81_02870), lpdA (E3D81_02885); 2-oxoglutarate dehydrogenase E2 component (dihydrolipoamide succinyltransferase): odhB (E3D81_07010), E3D81_07850.
- Glutaryl-CoA => Crotonoyl-CoA. Glutaryl-CoA + Electron-transferring flavoprotein <=> Crotonoyl-CoA + Reduced electron-transferring flavoprotein + CO2 (R02488, EC 1.3.8.6). Catalysed by glutaryl-CoA dehydrogenase: E3D81_09995, E3D81_14510.
- Crotonoyl-CoA => (S)-3-Hydroxybutanoyl-CoA. (S)-3-Hydroxybutanoyl-CoA <=> Crotonoyl-CoA + H2O (R03026, EC 4.2.1.17). Catalysed by 3-hydroxyacyl-CoA dehydrogenase / enoyl-CoA hydratase / 3-hydroxybutyryl-CoA epimerase: E3D81_13870.
- (S)-3-Hydroxybutanoyl-CoA => Acetoacetyl-CoA. (S)-3-Hydroxybutanoyl-CoA + NAD+ <=> Acetoacetyl-CoA + NADH + H+ (R01975, EC 1.1.1.35). Catalysed by 3-hydroxyacyl-CoA dehydrogenase / enoyl-CoA hydratase / 3-hydroxybutyryl-CoA epimerase: E3D81_13870.
- Acetoacetyl-CoA => Acetyl-CoA. 2 Acetyl-CoA <=> CoA + Acetoacetyl-CoA (R00238, EC 2.3.1.9). Catalysed by acetyl-CoA C-acetyltransferase: E3D81_02105.
- 5-Hydroxyindoleacetaldehyde => 5-Hydroxyindoleacetate. 5-Hydroxyindoleacetaldehyde + NAD+ + H2O <=> 5-Hydroxyindoleacetate + H+ + NADH (R04903, EC 1.2.1.3). Catalysed by aldehyde dehydrogenase (NAD+): E3D81_00835.
